One subsystem of BiGGr 562_58215, a genome-scale metabolic model of Escherichia coli (genome 562.58215): 268 reactions and 8 genes (part 2 of 2).
The model file names no subsystems; reactions are grouped by the subsystem or pathway that their identifiers have in BiGG, VMH, KEGG or MetaCyc, so a group may be only a fragment of its pathway.

reaction | equation | compartment | EC | gene rule | PMID
N-Acetyl-D-glucosamine transport via diffusion (extracellular to periplasm) | N-acetyl-D-glucosamine [extracellular space] <=> N-acetyl-D-glucosamine [periplasm] | several | - | MILNIBAC_01877 or MILNIBAC_01260 or MILNIBAC_00738 or MILNIBAC_04286 | -
L-methionine transport via diffusion (extracellular to periplasm) | L-methionine [extracellular space] <=> L-methionine [periplasm] | several | - | MILNIBAC_01877 or MILNIBAC_01260 or MILNIBAC_00738 or MILNIBAC_04286 | -
mannitol transport via diffusion (extracellular to periplasm) | D-mannitol [extracellular space] <=> D-mannitol [periplasm] | several | - | MILNIBAC_00738 or MILNIBAC_04286 or MILNIBAC_01877 or MILNIBAC_01260 | -
glucose 6-phosphate transport via diffusion (extracellular to periplasm) | D-glucopyranose 6-phosphate(2-) [extracellular space] <=> D-glucopyranose 6-phosphate(2-) [periplasm] | several | - | MILNIBAC_01877 or MILNIBAC_01260 or MILNIBAC_00738 or MILNIBAC_04286 | -
sodium transport via diffusion (extracellular to periplasm) | sodium(1+) [extracellular space] <=> sodium(1+) [periplasm] | several | - | MILNIBAC_01877 or MILNIBAC_01260 or MILNIBAC_00738 or MILNIBAC_04286 | -
molybdate transport via diffusion (extracellular to periplasm) | molybdate [extracellular space] <=> molybdate [periplasm] | several | - | MILNIBAC_01877 or MILNIBAC_01260 or MILNIBAC_00738 or MILNIBAC_04286 | -
nickel transport via diffusion (extracellular to periplasm) | nickel(2+) [extracellular space] <=> nickel(2+) [periplasm] | several | - | MILNIBAC_01877 or MILNIBAC_01260 or MILNIBAC_00738 or MILNIBAC_04286 | -
Nicotinic acid transport via diffusion (extracellular to periplasm) | nicotinate [extracellular space] <=> nicotinate [periplasm] | several | - | MILNIBAC_01877 or MILNIBAC_01260 or MILNIBAC_00738 or MILNIBAC_04286 | -
ammonia transport via diffusion (extracellular to periplasm) | ammonium [extracellular space] <=> ammonium [periplasm] | several | - | MILNIBAC_00738 or MILNIBAC_04286 or MILNIBAC_01877 or MILNIBAC_01260 | -
hydrogen peroxide transport via diffusion (external) | hydrogen peroxide [extracellular space] <=> hydrogen peroxide [periplasm] | several | - | MILNIBAC_01877 or MILNIBAC_01260 or MILNIBAC_00738 or MILNIBAC_04286 | -
adenine transport via diffusion (extracellular to periplasm) | adenine [extracellular space] <=> adenine [periplasm] | several | - | MILNIBAC_01877 or MILNIBAC_01260 or MILNIBAC_00738 or MILNIBAC_04286 | -
arsenite transport via diffusion (extracellular to periplasm) | arsenite(3-) [extracellular space] <=> arsenite(3-) [periplasm] | several | - | MILNIBAC_01877 or MILNIBAC_01260 or MILNIBAC_00738 or MILNIBAC_04286 | -
agmatine transport via diffusion (extracellular to periplasm) | agmatinium(2+) [extracellular space] <=> agmatinium(2+) [periplasm] | several | - | MILNIBAC_01877 or MILNIBAC_01260 or MILNIBAC_00738 or MILNIBAC_04286 | -
L-alanine transport via diffusion (extracellular to periplasm) | L-alanine [extracellular space] <=> L-alanine [periplasm] | several | - | MILNIBAC_01877 or MILNIBAC_00738 or MILNIBAC_04286 or MILNIBAC_01260 | -
beta-alanine transport via diffusion (extracellular to periplasm) | beta-alanine [extracellular space] <=> beta-alanine [periplasm] | several | - | MILNIBAC_01877 or MILNIBAC_01260 or MILNIBAC_00738 or MILNIBAC_04286 | -
D-Alanine transport via diffusion (extracellular to periplasm) | D-alanine [extracellular space] <=> D-alanine [periplasm] | several | - | MILNIBAC_01877 or MILNIBAC_01260 or MILNIBAC_00738 or MILNIBAC_04286 | -
2-O-alpha-mannosyl-D-glycerate transport via diffusion (extracellular to periplasm) | 2-(alpha-D-mannosyl)-D-glycerate [extracellular space] <=> 2-(alpha-D-mannosyl)-D-glycerate [periplasm] | several | - | MILNIBAC_01877 or MILNIBAC_01260 or MILNIBAC_00738 or MILNIBAC_04286 | -
AMP transport via diffusion (extracellular to periplasm) | adenosine 5'-monophosphate(2-) [extracellular space] <=> adenosine 5'-monophosphate(2-) [periplasm] | several | - | MILNIBAC_04286 or MILNIBAC_01877 or MILNIBAC_01260 or MILNIBAC_00738 | -
D-fructuronate transport via diffusion (extracellular) | D-fructofuranuronate [extracellular space] <=> D-fructofuranuronate [periplasm] | several | - | MILNIBAC_01877 or MILNIBAC_01260 or MILNIBAC_00738 or MILNIBAC_04286 | -
L-arabinose transport via diffusion (extracellular to periplasm) | aldehydo-L-arabinose [extracellular space] <=> aldehydo-L-arabinose [periplasm] | several | - | MILNIBAC_01877 or MILNIBAC_01260 or MILNIBAC_00738 or MILNIBAC_04286 | -
L-arginine transport via diffusion (extracellular to periplasm) | L-argininium(1+) [extracellular space] <=> L-argininium(1+) [periplasm] | several | - | MILNIBAC_01877 or MILNIBAC_01260 or MILNIBAC_00738 or MILNIBAC_04286 | -
L-ascorbate transport via diffusion (extracellular to periplasm) | L-ascorbic acid [extracellular space] <=> L-ascorbic acid [periplasm] | several | - | MILNIBAC_01877 or MILNIBAC_01260 or MILNIBAC_00738 or MILNIBAC_04286 | -
D-glycerate transport via diffusion (extracellular to periplasm) | D-glycerate [extracellular space] <=> D-glycerate [periplasm] | several | - | MILNIBAC_01877 or MILNIBAC_01260 or MILNIBAC_00738 or MILNIBAC_04286 | -
Butyrate transport via diffusion (extracellular to periplasm) | butyrate [extracellular space] <=> butyrate [periplasm] | several | - | MILNIBAC_01877 or MILNIBAC_01260 or MILNIBAC_00738 or MILNIBAC_04286 | -
choline transport via diffusion (extracellular to periplasm) | choline [extracellular space] <=> choline [periplasm] | several | - | MILNIBAC_01877 or MILNIBAC_01260 or MILNIBAC_00738 or MILNIBAC_04286 | -
S-methyl-L-methionine transport via diffusion (extracellular to periplasm) | S-methyl-L-methionine [extracellular space] <=> S-methyl-L-methionine [periplasm] | several | - | MILNIBAC_01877 or MILNIBAC_01260 or MILNIBAC_00738 or MILNIBAC_04286 | -
iron (III) transport via diffusion (extracellular to periplasm) | iron(3+) [extracellular space] <=> iron(3+) [periplasm] | several | - | MILNIBAC_01877 or MILNIBAC_01260 or MILNIBAC_00738 or MILNIBAC_04286 | -
magnesium (Mg+2) transport via diffusion (extracellular to periplasm) | magnesium(2+) [extracellular space] <=> magnesium(2+) [periplasm] | several | - | MILNIBAC_01877 or MILNIBAC_01260 or MILNIBAC_00738 or MILNIBAC_04286 | -
zinc (Zn+2) transport via diffusion (extracellular to periplasm) | zinc(2+) [extracellular space] <=> zinc(2+) [periplasm] | several | - | MILNIBAC_01877 or MILNIBAC_01260 or MILNIBAC_00738 or MILNIBAC_04286 | -
cadmium (Cd+2) transport via diffusion (extracellular to periplasm) | cadmium(2+) [extracellular space] <=> cadmium(2+) [periplasm] | several | - | MILNIBAC_01877 or MILNIBAC_01260 or MILNIBAC_00738 or MILNIBAC_04286 | -
CO2 transport via diffusion (extracellular to periplasm) | CO2 [extracellular space] <=> CO2 [periplasm] | several | - | MILNIBAC_01877 or MILNIBAC_01260 or MILNIBAC_00738 or MILNIBAC_04286 | -
L-carnitine transport via diffusion (extracellular to periplasm) | (R)-carnitine [extracellular space] <=> (R)-carnitine [periplasm] | several | - | MILNIBAC_01877 or MILNIBAC_01260 or MILNIBAC_00738 or MILNIBAC_04286 | -
cobalt (Co+2) transport via diffusion (extracellular to periplasm) | cobalt(2+) [extracellular space] <=> cobalt(2+) [periplasm] | several | - | MILNIBAC_01877 or MILNIBAC_01260 or MILNIBAC_00738 or MILNIBAC_04286 | -
deoxyinosine transport via diffusion (extracellular to periplasm) | 2'-deoxyinosine [extracellular space] <=> 2'-deoxyinosine [periplasm] | several | - | MILNIBAC_01877 or MILNIBAC_01260 or MILNIBAC_00738 or MILNIBAC_04286 | -
dIMP transport via diffusion (extracellular to periplasm) | 2'-deoxyinosine 5'-phosphate(2-) [extracellular space] <=> 2'-deoxyinosine 5'-phosphate(2-) [periplasm] | several | - | MILNIBAC_01877 or MILNIBAC_01260 or MILNIBAC_00738 or MILNIBAC_04286 | -
Dimethyl sulfide transport via diffusion (extracellular to periplasm) | dimethyl sulfide [extracellular space] <=> dimethyl sulfide [periplasm] | several | - | MILNIBAC_01877 or MILNIBAC_01260 or MILNIBAC_00738 or MILNIBAC_04286 | -
cytosine transport via diffusion (extracellular to periplasm) | cytosine [extracellular space] <=> cytosine [periplasm] | several | - | MILNIBAC_01877 or MILNIBAC_01260 or MILNIBAC_00738 or MILNIBAC_04286 | -
Cyanate transport via diffusion (extracellular to periplasm) | cyanate [extracellular space] <=> cyanate [periplasm] | several | - | MILNIBAC_04286 or MILNIBAC_01877 or MILNIBAC_01260 or MILNIBAC_00738 | -
mercury (Hg+2) transport via diffusion (extracellular to periplasm) | mercury(2+) [extracellular space] <=> mercury(2+) [periplasm] | several | - | MILNIBAC_01877 or MILNIBAC_01260 or MILNIBAC_00738 or MILNIBAC_04286 | -
xanthosine transport via diffusion (extracellular to periplasm) | xanthosine [extracellular space] <=> xanthosine [periplasm] | several | - | MILNIBAC_01877 or MILNIBAC_01260 or MILNIBAC_00738 or MILNIBAC_04286 | -
L-cysteine transport via diffusion (extracellular to periplasm) | L-cysteine zwitterion [extracellular space] <=> L-cysteine zwitterion [periplasm] | several | - | MILNIBAC_01877 or MILNIBAC_01260 or MILNIBAC_00738 or MILNIBAC_04286 | -
cytidine transport via diffusion (extracellular to periplasm) | cytidine [extracellular space] <=> cytidine [periplasm] | several | - | MILNIBAC_01877 or MILNIBAC_01260 or MILNIBAC_00738 or MILNIBAC_04286 | -
Dihydroxyacetone transport via diffusion (extracellular to periplasm) | dihydroxyacetone [extracellular space] <=> dihydroxyacetone [periplasm] | several | - | MILNIBAC_01877 or MILNIBAC_01260 or MILNIBAC_00738 or MILNIBAC_04286 | -
ethanol transport via diffusion (extracellular to periplasm) | ethanol [extracellular space] <=> ethanol [periplasm] | several | - | MILNIBAC_01877 or MILNIBAC_01260 or MILNIBAC_00738 or MILNIBAC_04286 | -
Decanoate transport via diffusion (extracellular to periplasm) | decanoate [extracellular space] <=> decanoate [periplasm] | several | - | MILNIBAC_01877 or MILNIBAC_01260 or MILNIBAC_00738 or MILNIBAC_04286 | -
acetoacetate transport via diffusion (extracellular to periplasm) | acetoacetate [extracellular space] <=> acetoacetate [periplasm] | several | - | MILNIBAC_01877 or MILNIBAC_01260 or MILNIBAC_00738 or MILNIBAC_04286 | -
deoxyguanosine transport via diffusion (extracellular to periplasm) | 2'-deoxyguanosine [extracellular space] <=> 2'-deoxyguanosine [periplasm] | several | - | MILNIBAC_01877 or MILNIBAC_01260 or MILNIBAC_00738 or MILNIBAC_04286 | -
h2s transport via diffusion (extracellular to periplasm) | hydrogen sulfide [extracellular space] <=> hydrogen sulfide [periplasm] | several | - | MILNIBAC_00738 or MILNIBAC_04286 or MILNIBAC_01877 or MILNIBAC_01260 | -
tyramine transport via diffusion (extracellular to periplasm) | tyraminium [extracellular space] <=> tyraminium [periplasm] | several | - | MILNIBAC_01877 or MILNIBAC_01260 or MILNIBAC_00738 or MILNIBAC_04286 | -
CMP transport via diffusion (extracellular to periplasm) | cytidine 5'-monophosphate(2-) [extracellular space] <=> cytidine 5'-monophosphate(2-) [periplasm] | several | - | MILNIBAC_01877 or MILNIBAC_01260 or MILNIBAC_00738 or MILNIBAC_04286 | -
dUMP transport via diffusion (extracellular to periplasm) | dUMP(2-) [extracellular space] <=> dUMP(2-) [periplasm] | several | - | MILNIBAC_01877 or MILNIBAC_01260 or MILNIBAC_00738 or MILNIBAC_04286 | -
XMP transport via diffusion (extracellular to periplasm) | 5'-xanthylate(2-) [extracellular space] <=> 5'-xanthylate(2-) [periplasm] | several | - | MILNIBAC_01877 or MILNIBAC_01260 or MILNIBAC_00738 or MILNIBAC_04286 | -
formaldehyde transport via diffusion (extracellular to periplasm) | formaldehyde [extracellular space] <=> formaldehyde [periplasm] | several | - | MILNIBAC_01877 or MILNIBAC_01260 or MILNIBAC_00738 or MILNIBAC_04286 | -
copper (Cu+2) transport via diffusion (extracellular to periplasm) | copper(2+) [extracellular space] <=> copper(2+) [periplasm] | several | - | MILNIBAC_00738 or MILNIBAC_04286 or MILNIBAC_01877 or MILNIBAC_01260 | -
chloride (Cl-1) transport via diffusion (extracellular to periplasm) | chloride [extracellular space] <=> chloride [periplasm] | several | - | MILNIBAC_01877 or MILNIBAC_01260 or MILNIBAC_00738 or MILNIBAC_04286 | -
D-cysteine transport via diffusion (extracellular to periplasm) | D-cysteine zwitterion [extracellular space] <=> D-cysteine zwitterion [periplasm] | several | - | MILNIBAC_01877 or MILNIBAC_01260 or MILNIBAC_00738 or MILNIBAC_04286 | -
GMP transport via diffusion (extracellular to periplasm) | guanosine 5'-monophosphate(2-) [extracellular space] <=> guanosine 5'-monophosphate(2-) [periplasm] | several | - | MILNIBAC_04286 or MILNIBAC_01877 or MILNIBAC_01260 or MILNIBAC_00738 | -
IMP transport via diffusion (extracellular to periplasm) | IMP(2-) [extracellular space] <=> IMP(2-) [periplasm] | several | - | MILNIBAC_01877 or MILNIBAC_01260 or MILNIBAC_00738 or MILNIBAC_04286 | -
glycero-3-phospho-1-inositol transport via diffusion (extracellular to periplasm) | 1-(sn-glycero-3-O-phosphonato)-1D-myo-inositol [extracellular space] <=> 1-(sn-glycero-3-O-phosphonato)-1D-myo-inositol [periplasm] | several | - | MILNIBAC_01877 or MILNIBAC_01260 or MILNIBAC_00738 or MILNIBAC_04286 | -
glycerophoglycerol transport via diffusion (extracellular to periplasm) | sn-glycero-3-phosphoglycerol(1-) [extracellular space] <=> sn-glycero-3-phosphoglycerol(1-) [periplasm] | several | - | MILNIBAC_01877 or MILNIBAC_01260 or MILNIBAC_00738 or MILNIBAC_04286 | -
glycero-3-phosphoethanolamine transport via diffusion (extracellular to periplasm) | glycerophosphatidylethanolamine [extracellular space] <=> glycerophosphatidylethanolamine [periplasm] | several | - | MILNIBAC_01260 or MILNIBAC_00738 or MILNIBAC_04286 or MILNIBAC_01877 | -
glycero-3-phosphocholine transport via diffusion (extracellular to periplasm) | choline alfoscerate [extracellular space] <=> choline alfoscerate [periplasm] | several | - | MILNIBAC_01877 or MILNIBAC_01260 or MILNIBAC_00738 or MILNIBAC_04286 | -
UMP transport via diffusion (extracellular to periplasm) | uridine 5'-monophosphate(2-) [extracellular space] <=> uridine 5'-monophosphate(2-) [periplasm] | several | - | MILNIBAC_01260 or MILNIBAC_00738 or MILNIBAC_04286 or MILNIBAC_01877 | -
D-glucose 1-phosphate transport via diffusion | D-glucopyranose 1-phosphate(2-) [extracellular space] <=> D-glucopyranose 1-phosphate(2-) [periplasm] | several | - | MILNIBAC_01877 or MILNIBAC_01260 or MILNIBAC_00738 or MILNIBAC_04286 | -
shikimate transport via diffusion (extracellular to periplasm) | shikimate [extracellular space] <=> shikimate [periplasm] | several | - | MILNIBAC_01877 or MILNIBAC_01260 or MILNIBAC_00738 or MILNIBAC_04286 | -
Manganese (Mn+2) transport via diffusion (extracellular to periplasm) | manganese(2+) [extracellular space] <=> manganese(2+) [periplasm] | several | - | MILNIBAC_01877 or MILNIBAC_01260 or MILNIBAC_00738 or MILNIBAC_04286 | -
D-galactose 1-phosphate transport via diffusion (extracellular to periplasm) | alpha-D-galactose 1-phosphate(2-) [extracellular space] <=> alpha-D-galactose 1-phosphate(2-) [periplasm] | several | - | MILNIBAC_01877 or MILNIBAC_01260 or MILNIBAC_00738 or MILNIBAC_04286 | -
superoxide anion transport via diffusion (extracellular to periplasm) | superoxide [extracellular space] <=> superoxide [periplasm] | several | - | MILNIBAC_00738 or MILNIBAC_04286 or MILNIBAC_01877 or MILNIBAC_01260 | -
L-homoserine transport via diffusion (extracellular to periplasm) | L-homoserine [extracellular space] <=> L-homoserine [periplasm] | several | - | MILNIBAC_01877 or MILNIBAC_01260 or MILNIBAC_00738 or MILNIBAC_04286 | -
SO2 transport via diffusion (extracellular to periplasm) | sulfur dioxide [extracellular space] <=> sulfur dioxide [periplasm] | several | - | MILNIBAC_01877 or MILNIBAC_01260 or MILNIBAC_00738 or MILNIBAC_04286 | -
dAMP transport via diffusion (extracellular to periplasm) | 2'-deoxyadenosine 5'-monophosphate(2-) [extracellular space] <=> 2'-deoxyadenosine 5'-monophosphate(2-) [periplasm] | several | - | MILNIBAC_01877 or MILNIBAC_01260 or MILNIBAC_00738 or MILNIBAC_04286 | -
dCMP transport via diffusion (extracellular to periplasm) | 2'-deoxycytosine 5'-monophosphate(2-) [extracellular space] <=> 2'-deoxycytosine 5'-monophosphate(2-) [periplasm] | several | - | MILNIBAC_01877 or MILNIBAC_01260 or MILNIBAC_00738 or MILNIBAC_04286 | -
dGMP transport via diffusion (extracellular to periplasm) | 2'-deoxyguanosine 5'-monophosphate(2-) [extracellular space] <=> 2'-deoxyguanosine 5'-monophosphate(2-) [periplasm] | several | - | MILNIBAC_01877 or MILNIBAC_01260 or MILNIBAC_00738 or MILNIBAC_04286 | -
dTMP transport via diffusion (extracellular to periplasm) | dTMP(2-) [extracellular space] <=> dTMP(2-) [periplasm] | several | - | MILNIBAC_01877 or MILNIBAC_01260 or MILNIBAC_00738 or MILNIBAC_04286 | -
O-Acetyl-L-serine transport via diffusion (extracellular to periplasm) | O-acetyl-L-serine [extracellular space] <=> O-acetyl-L-serine [periplasm] | several | - | MILNIBAC_00738 or MILNIBAC_04286 or MILNIBAC_01877 or MILNIBAC_01260 | -
D-alanyl-D-alanine (DalaDala) transport via diffusion (extracellular to periplasm) | D-alanyl-D-alanine zwitterion [extracellular space] <=> D-alanyl-D-alanine zwitterion [periplasm] | several | - | MILNIBAC_01877 or MILNIBAC_01260 or MILNIBAC_00738 or MILNIBAC_04286 | -
Malate transport via diffusion (extracellular to periplasm) | (S)-malate(2-) [extracellular space] <=> (S)-malate(2-) [periplasm] | several | - | MILNIBAC_01877 or MILNIBAC_01260 or MILNIBAC_00738 or MILNIBAC_04286 | -
nitrate transport via diffusion (extracellular to periplasm) | nitrate [extracellular space] <=> nitrate [periplasm] | several | - | MILNIBAC_00738 or MILNIBAC_01877 or MILNIBAC_01260 or MILNIBAC_04286 | -
ribose transport via diffusion (extracellular to periplasm) | D-ribofuranose [extracellular space] <=> D-ribofuranose [periplasm] | several | - | MILNIBAC_01877 or MILNIBAC_01260 or MILNIBAC_00738 or MILNIBAC_04286 | -
Thiamine transport via diffusion (extracellular to periplasm) | thiamine(1+) [extracellular space] <=> thiamine(1+) [periplasm] | several | - | MILNIBAC_01877 or MILNIBAC_01260 or MILNIBAC_00738 or MILNIBAC_04286 | -
L-xylulose transport via diffusion (extracellular to periplasm) | L-xylulose [extracellular space] <=> L-xylulose [periplasm] | several | - | MILNIBAC_01877 or MILNIBAC_01260 or MILNIBAC_00738 or MILNIBAC_04286 | -
Allose transport via diffusion (extracellular to periplasm) | aldehydo-D-allose [extracellular space] <=> aldehydo-D-allose [periplasm] | several | - | MILNIBAC_01260 or MILNIBAC_01877 or MILNIBAC_00738 or MILNIBAC_04286 | -
dihydroxyphenylacetaldehyde transport via diffusion (extracellular to periplasm) | 3,4-dihydroxyphenylacetaldehyde [extracellular space] <=> 3,4-dihydroxyphenylacetaldehyde [periplasm] | several | - | MILNIBAC_01877 or MILNIBAC_01260 or MILNIBAC_00738 or MILNIBAC_04286 | -
L-proline transport via diffusion (extracellular to periplasm) | L-proline [extracellular space] <=> L-proline [periplasm] | several | - | MILNIBAC_00738 or MILNIBAC_04286 or MILNIBAC_01877 or MILNIBAC_01260 | -
guanosine transport via diffusion (extracellular to periplasm) | guanosine [extracellular space] <=> guanosine [periplasm] | several | - | MILNIBAC_01877 or MILNIBAC_01260 or MILNIBAC_00738 or MILNIBAC_04286 | -
D-sorbitol transport via diffusion (extracellular to periplasm) | D-glucitol [extracellular space] <=> D-glucitol [periplasm] | several | - | MILNIBAC_01877 or MILNIBAC_01260 or MILNIBAC_00738 or MILNIBAC_04286 | -
formate transport via diffusion (extracellular to periplasm) | formate [extracellular space] <=> formate [periplasm] | several | - | MILNIBAC_01877 or MILNIBAC_01260 or MILNIBAC_00738 or MILNIBAC_04286 | -
alpha-ketoglutarate transport via diffusion (extracellular to periplasm) | 2-oxoglutarate(2-) [extracellular space] <=> 2-oxoglutarate(2-) [periplasm] | several | - | MILNIBAC_01877 or MILNIBAC_01260 or MILNIBAC_00738 or MILNIBAC_04286 | -
allantoin transport via diffusion (extracellular to periplasm) | 1-(5-hydroxy-2-oxo-2,3-dihydroimidazol-4-yl)urea [extracellular space] <=> 1-(5-hydroxy-2-oxo-2,3-dihydroimidazol-4-yl)urea [periplasm] | several | - | MILNIBAC_01877 or MILNIBAC_01260 or MILNIBAC_00738 or MILNIBAC_04286 | -
L-asparagine transport via diffusion (extracellular to periplasm) | L-asparagine [extracellular space] <=> L-asparagine [periplasm] | several | - | MILNIBAC_01877 or MILNIBAC_01260 or MILNIBAC_00738 or MILNIBAC_04286 | -
propanal transport via diffusion (extracellular to periplasm) | propanal [extracellular space] <=> propanal [periplasm] | several | - | MILNIBAC_01877 or MILNIBAC_01260 or MILNIBAC_00738 or MILNIBAC_04286 | -
calcium (Ca+2) transport via diffusion (extracellular to periplasm) | calcium(2+) [extracellular space] <=> calcium(2+) [periplasm] | several | 3.6.3.8 | MILNIBAC_01877 or MILNIBAC_01260 or MILNIBAC_00738 or MILNIBAC_04286 | -
copper (Cu+1) transport via diffusion (extracellular to periplasm) | copper(1+) [extracellular space] <=> copper(1+) [periplasm] | several | - | MILNIBAC_01877 or MILNIBAC_01260 or MILNIBAC_00738 or MILNIBAC_04286 | -
(R)-Propane-1,2-diol transport via diffusion (extracellular to periplasm) | (R)-propane-1,2-diol [extracellular space] <=> (R)-propane-1,2-diol [periplasm] | several | - | MILNIBAC_01877 or MILNIBAC_01260 or MILNIBAC_00738 or MILNIBAC_04286 | -
L-Prolinylglycine transport via diffusion (extracellular to periplasm) | L-prolinylglycine zwitterion [extracellular space] <=> L-prolinylglycine zwitterion [periplasm] | several | - | MILNIBAC_01877 or MILNIBAC_01260 or MILNIBAC_00738 or MILNIBAC_04286 | -
fructose 6-phosphate transport via diffusion (extracellular to periplasm) | beta-D-fructofuranose 6-phosphate(2-) [extracellular space] <=> beta-D-fructofuranose 6-phosphate(2-) [periplasm] | several | - | MILNIBAC_01877 or MILNIBAC_01260 or MILNIBAC_00738 or MILNIBAC_04286 | -
D-glucosamine 6-phosphate transport via diffusion (extracellular to periplasm) | alpha-D-glucosamine 6-phosphate(1-) [extracellular space] <=> alpha-D-glucosamine 6-phosphate(1-) [periplasm] | several | - | MILNIBAC_01877 or MILNIBAC_01260 or MILNIBAC_00738 or MILNIBAC_04286 | -
L-Cysteinylglycine transport via diffusion (extracellular to periplasm) | L-cysteinylglycine zwitterion [extracellular space] <=> L-cysteinylglycine zwitterion [periplasm] | several | - | MILNIBAC_01877 or MILNIBAC_01260 or MILNIBAC_00738 or MILNIBAC_04286 | -
glutathione (ox) transport via diffusion (extracellular to periplasm) | glutathione disulfide(2-) [extracellular space] <=> glutathione disulfide(2-) [periplasm] | several | - | MILNIBAC_01877 or MILNIBAC_01260 or MILNIBAC_00738 or MILNIBAC_04286 | -
glutathione transport via diffusion (extracellular to periplasm) | glutathionate(1-) [extracellular space] <=> glutathionate(1-) [periplasm] | several | - | MILNIBAC_01877 or MILNIBAC_01260 or MILNIBAC_00738 or MILNIBAC_04286 | -
L-galactonate transport via diffusion (extracellular to periplasm) | L-galactonate [extracellular space] <=> L-galactonate [periplasm] | several | - | MILNIBAC_04286 or MILNIBAC_00738 or MILNIBAC_01260 or MILNIBAC_01877 | -
D-Malate transport via diffusion (extracellular to periplasm) | (R)-malate(2-) [extracellular space] <=> (R)-malate(2-) [periplasm] | several | - | MILNIBAC_00738 or MILNIBAC_04286 or MILNIBAC_01877 or MILNIBAC_01260 | -
Orotate transport via diffusion (extracellular to periplasm) | orotate [extracellular space] <=> orotate [periplasm] | several | - | MILNIBAC_00738 or MILNIBAC_01260 or MILNIBAC_04286 or MILNIBAC_01877 | -
5-Dehydro-D-gluconate transport via diffusion (extracellular to periplasm) | 5-dehydro-D-gluconate [extracellular space] <=> 5-dehydro-D-gluconate [periplasm] | several | - | MILNIBAC_00738 or MILNIBAC_01877 or MILNIBAC_01260 or MILNIBAC_04286 | -
tungstate transport via diffusion (extracellular to periplasm) | tungstate [extracellular space] <=> tungstate [periplasm] | several | - | MILNIBAC_01260 or MILNIBAC_04286 or MILNIBAC_00738 or MILNIBAC_01877 | -
5-Methylthio-D-ribose transport via proton diffusion (extracellular to periplasm) | S-methyl-5-thio-D-ribofuranose [extracellular space] <=> S-methyl-5-thio-D-ribofuranose [periplasm] | several | - | MILNIBAC_00738 or MILNIBAC_01260 or MILNIBAC_04286 or MILNIBAC_01877 | -
propionate transport via diffusion | propionate [extracellular space] <=> propionate [periplasm] | several | - | MILNIBAC_01877 or MILNIBAC_00738 or MILNIBAC_01260 or MILNIBAC_04286 | -
psicoselysine transporter via diffusion (extracellular) | psicosyllysine(1+) [extracellular space] <=> psicosyllysine(1+) [periplasm] | several | - | MILNIBAC_01260 or MILNIBAC_04286 or MILNIBAC_00738 or MILNIBAC_01877 | -
thymine transport via diffusion (extracellular to periplasm) | thymine [extracellular space] <=> thymine [periplasm] | several | - | MILNIBAC_01877 or MILNIBAC_00738 or MILNIBAC_04286 or MILNIBAC_01260 | -
L-alanyl-D-glutamate transport via diffusion (extracellular to periplasm) | L-alanyl-D-glutamate(1-) [extracellular space] <=> L-alanyl-D-glutamate(1-) [periplasm] | several | - | MILNIBAC_04286 or MILNIBAC_00738 or MILNIBAC_01877 or MILNIBAC_01260 | -
3-hydroxypropionate transport via diffusion (extracellular to periplasm) | 3-hydroxypropionate [extracellular space] <=> 3-hydroxypropionate [periplasm] | several | - | MILNIBAC_00738 or MILNIBAC_01260 or MILNIBAC_04286 or MILNIBAC_01877 | -
Minocycline transport via diffusion (extracellular to periplasm) | minocycline zwitterion [extracellular space] <=> minocycline zwitterion [periplasm] | several | - | MILNIBAC_00738 or MILNIBAC_01877 or MILNIBAC_01260 or MILNIBAC_04286 | -
Doxorubicin transport via diffusion (extracellular to periplasm) | doxorubicin [extracellular space] <=> doxorubicin [periplasm] | several | - | MILNIBAC_01260 or MILNIBAC_04286 or MILNIBAC_00738 or MILNIBAC_01877 | -
selenate transport via diffusion (extracellular to periplasm) | selenate [extracellular space] <=> selenate [periplasm] | several | - | MILNIBAC_00738 or MILNIBAC_01260 or MILNIBAC_04286 or MILNIBAC_01877 | -
Methanol transport via diffusion (extracellular to periplasm) | methanol [extracellular space] <=> methanol [periplasm] | several | - | MILNIBAC_01260 or MILNIBAC_00738 or MILNIBAC_04286 or MILNIBAC_01877 | -
Tetracycline transport via diffusion (extracellular to periplasm) | tetracycline zwitterion [extracellular space] <=> tetracycline zwitterion [periplasm] | several | - | MILNIBAC_01260 or MILNIBAC_01877 or MILNIBAC_00738 or MILNIBAC_04286 | -
Chloramphenicol transport via diffusion (extracellular to periplasm) | chloramphenicol [extracellular space] <=> chloramphenicol [periplasm] | several | - | MILNIBAC_04286 or MILNIBAC_01260 or MILNIBAC_00738 or MILNIBAC_01877 | -
L-alanyl-L-glutamate transport via diffusion (extracellular to periplasm) | L-alanyl-L-glutamate(1-) [extracellular space] <=> L-alanyl-L-glutamate(1-) [periplasm] | several | - | MILNIBAC_00738 or MILNIBAC_01877 or MILNIBAC_01260 or MILNIBAC_04286 | -
selenite transport via diffusion (extracellular to periplasm) | selenite(2-) [extracellular space] <=> selenite(2-) [periplasm] | several | - | MILNIBAC_00738 or MILNIBAC_01260 or MILNIBAC_04286 or MILNIBAC_01877 | -
D-tartrate transport via diffusion (extracellular to periplasm) | D-tartrate(2-) [extracellular space] <=> D-tartrate(2-) [periplasm] | several | - | MILNIBAC_00738 or MILNIBAC_04286 or MILNIBAC_01877 or MILNIBAC_01260 | -
Biotin transport via diffusion (extracellular to periplasm) | biotinate [extracellular space] <=> biotinate [periplasm] | several | - | MILNIBAC_04286 or MILNIBAC_00738 or MILNIBAC_01877 or MILNIBAC_01260 | -
arbutin transport via diffusion (extracellular to periplasm) | hydroquinone O-beta-D-glucopyranoside [extracellular space] => hydroquinone O-beta-D-glucopyranoside [periplasm] | several | - | MILNIBAC_04286 or MILNIBAC_01260 or MILNIBAC_00738 or MILNIBAC_01877 | -
pyridoxal transport via diffusion (extracellular) | pyridoxal [extracellular space] <=> pyridoxal [periplasm] | several | - | MILNIBAC_04286 or MILNIBAC_01260 or MILNIBAC_00738 or MILNIBAC_01877 | -
pyridoxine transport via diffusion (extracellular) | pyridoxine [extracellular space] <=> pyridoxine [periplasm] | several | - | MILNIBAC_04286 or MILNIBAC_01260 or MILNIBAC_00738 or MILNIBAC_01877 | -
D-xylonate transport via diffusion (extracellular) | D-xylonate [extracellular space] <=> D-xylonate [periplasm] | several | - | MILNIBAC_00738 or MILNIBAC_01260 or MILNIBAC_04286 | -
pyridoxamine transport via diffusion (extracellular) | pyridoxaminium(1+) [extracellular space] <=> pyridoxaminium(1+) [periplasm] | several | - | MILNIBAC_04286 or MILNIBAC_01260 or MILNIBAC_00738 or MILNIBAC_01877 | -
Pseudouridine transport via diffusion (extracellular to periplasm) | pseudouridine [extracellular space] <=> pseudouridine [periplasm] | several | - | MILNIBAC_01260 or MILNIBAC_00738 or MILNIBAC_04286 or MILNIBAC_01877 | -
chitobiose transport via diffusion (extracellular to periplasm) | N,N'-diacetylchitobiose [extracellular space] <=> N,N'-diacetylchitobiose [periplasm] | several | - | MILNIBAC_04286 or MILNIBAC_01260 or MILNIBAC_00738 or MILNIBAC_01877 or MILNIBAC_01509 | -
D-carnitine transport via diffusion (extracellular to periplasm) | (S)-carnitine [extracellular space] <=> (S)-carnitine [periplasm] | several | - | MILNIBAC_00738 or MILNIBAC_04286 or MILNIBAC_01877 or MILNIBAC_01260 | -
Cellobiose transport via diffusion (extracellular to periplasm) | cellobiose [extracellular space] <=> cellobiose [periplasm] | several | - | MILNIBAC_01877 or MILNIBAC_00738 or MILNIBAC_01260 or MILNIBAC_04286 | -
uric acid transport | 7H-purine-2,6,8-triol [extracellular space] <=> 7H-purine-2,6,8-triol [periplasm] | several | - | MILNIBAC_04286 or MILNIBAC_01877 or MILNIBAC_01260 or MILNIBAC_00738 | -
Fluoride transport via diffusion | fluoride [periplasm] <=> fluoride [extracellular space] | several | - | MILNIBAC_01877 or MILNIBAC_01260 or MILNIBAC_04286 or MILNIBAC_00738 | -
L cystine transport via diffusion extracellular to periplasm | L-cystine [extracellular space] <=> L-cystine [periplasm] | several | - | MILNIBAC_01260 or MILNIBAC_01877 or MILNIBAC_00738 or MILNIBAC_04286 | -
Quinate transport via diffusion (extracellular to periplasm) | (-)-quinic acid [extracellular space] <=> (-)-quinic acid [periplasm] | several | - | MILNIBAC_04286 or MILNIBAC_00738 or MILNIBAC_01877 or MILNIBAC_01260 | -

Subsystem: Transport, Outer Membrane Porin